One subsystem of model_r1 (LabFisUFV/lista-GEM), a genome-scale metabolic model of an organism or community that the file does not name: 4 reactions and 3 genes.

1. ATPase, cytosolic, EC 3.6.1.5, 3.6.3.6
   ATP [cytoplasm] + H2O [cytoplasm] => ADP [cytoplasm] + H+ [extracellular] + phosphate [cytoplasm]
   Genes: ODQ71294.1
   Note: Included by getModelFromHomology

2. Heme O synthase, EC 2.5.1.-
   farnesyl diphosphate + ferroheme b + H2O => diphosphate + heme o  (mitochondrion)
   Genes: ODQ72219.1
   Note: Included by getModelFromHomology

3. inorganic diphosphatase, EC 3.6.1.1
   diphosphate + H2O => H+ + 2 phosphate  (cytoplasm)
   Genes: ODQ71884.1
   Note: Included by getModelFromHomology

4. inorganic diphosphatase, EC 3.6.1.1
   diphosphate + H2O => H+ + 2 phosphate  (mitochondrion)
   Genes: ODQ71884.1
   Note: Included by getModelFromHomology

Genes: ODQ71294.1, ODQ72219.1, ODQ71884.1

Subsystem: Oxidative phosphorylation